One subsystem of blankName (saracardoso/Metabolic_Models), a genome-scale metabolic model of Homo sapiens: 4034 reactions and 586 genes (part 9 of 21).

- 10-HETE [cytosol] -> 10-HETE [extracellular]. Transport of W-Hydroxyl Arachidonic Acid, Diffusion, no gene assigned. Closed in the default model.
- HCO3- [cytosol] + S-glutathionyl-ethacrynic acid [cytosol] + 10-HETE [extracellular] -> 10-HETE [cytosol] + HCO3- [extracellular] + S-glutathionyl-ethacrynic acid [extracellular]. Resistance-Nodulation-Cell Division (Rnd) Tcdb:2.A.60.1.5, encoded by SLCO1B1. PMID 11076396, 14579113. Closed in the default model.
- GSH [cytosol] + HCO3- [cytosol] + 10-HETE [extracellular] -> 10-HETE [cytosol] + GSH [extracellular] + HCO3- [extracellular]. Resistance-Nodulation-Cell Division (Rnd) Tcdb:2.A.60.1.2, encoded by SLCO2A1. PMID 11076394, 11076396, 14579113. Closed in the default model.
- 10-HETE [extracellular] -> 10-HETE [cytosol]. Organic Anion Transporter 5 Utilized Transport, encoded by SLC22A10. PMID 11023036, 12739169, 12856180, 12883891, 1554704, 18021224, 4553030, 793184, 8725559, 8781017. Closed in the default model.
- LTD4 [cytosol] -> LTD4 [extracellular]. MAR06251, no gene assigned. PMID 12883891, 12856180, 11023036, 1554704, 18021224, 4553030, 793184, 8725559, 8781017, 12739169. Closed in the default model.
- HCO3- [cytosol] + LTD4 [extracellular] + S-glutathionyl-2-4-dinitrobenzene [cytosol] -> HCO3- [extracellular] + LTD4 [cytosol] + S-glutathionyl-2-4-dinitrobenzene [extracellular]. MAR06140, encoded by SLCO1B1. PMID 14579113, 11076396. Closed in the default model.
- LTD4 [cytosol] -> LTD4 [endoplasmic reticulum]. MAR08553, no gene assigned. Closed in the default model.
- HCO3- [cytosol] + LTD4 [extracellular] + S-glutathionyl-ethacrynic acid [cytosol] -> HCO3- [extracellular] + LTD4 [cytosol] + S-glutathionyl-ethacrynic acid [extracellular]. MAR06141, encoded by SLCO1B1. PMID 14579113, 11076396. Closed in the default model.
- GSH [cytosol] + HCO3- [cytosol] + LTD4 [extracellular] -> GSH [extracellular] + HCO3- [extracellular] + LTD4 [cytosol]. MAR06219, encoded by SLCO2A1. PMID 11076394, 11076396, 14579113. Closed in the default model.
- estrone 3-sulfate [extracellular] + HCO3- [cytosol] + S-glutathionyl-ethacrynic acid [cytosol] -> estrone 3-sulfate [cytosol] + HCO3- [extracellular] + S-glutathionyl-ethacrynic acid [extracellular]. MAR06132, encoded by SLCO1B1. PMID 14579113, 11076396. Closed in the default model.
- estrone 3-sulfate [extracellular] -> estrone 3-sulfate [cytosol]. MAR06248, encoded by SLCO2B1. PMID 12883891, 12856180, 11023036, 1554704, 18021224, 4553030, 793184, 8725559, 8781017, 12739169. Closed in the default model.
- estrone 3-sulfate [extracellular] + 2 Na+ [extracellular] -> estrone 3-sulfate [cytosol] + 2 Na+ [cytosol]. MAR07946, encoded by SLC10A1 or SLC10A2. Closed in the default model.
- ATP [cytosol] + estrone 3-sulfate [extracellular] + H2O [cytosol] -> ADP [cytosol] + estrone 3-sulfate [cytosol] + H+ [cytosol] + Pi [cytosol]. Estrone-Sulphate Transport by ABCa8, encoded by ABCA8. Closed in the default model.
- dehydroepiandrosterone sulfate [extracellular] + HCO3- [cytosol] + S-glutathionyl-ethacrynic acid [cytosol] -> dehydroepiandrosterone sulfate [cytosol] + HCO3- [extracellular] + S-glutathionyl-ethacrynic acid [extracellular]. MAR06135, encoded by SLCO1B1. PMID 14579113, 11076396. Closed in the default model.
- dehydroepiandrosterone sulfate [extracellular] -> dehydroepiandrosterone sulfate [cytosol]. MAR06249, encoded by ABCC11 or SLCO2B1. PMID 12883891, 12856180, 11023036, 1554704, 18021224, 4553030, 793184, 8725559, 8781017, 12739169. Closed in the default model.
- dehydroepiandrosterone sulfate [extracellular] + HCO3- [cytosol] -> dehydroepiandrosterone sulfate [cytosol] + HCO3- [extracellular]. MAR08847, encoded by SLCO1A2 or SLCO1B3 or SLCO1B1 or SLCO2B1. Closed in the default model.
- malate [cytosol] + sulfite [mitochondria] -> malate [mitochondria] + sulfite [cytosol]. MAR04868, encoded by SLC25A10. PMID 14598172, 10585886, 4424886, 4441366, 5099217, 8329439. Closed in the default model.
- Na+ [cytosol] + sulfite [cytosol] <-> Na+ [extracellular] + sulfite [extracellular]. MAR03951, no gene assigned.
- methylmalonate [cytosol] + sulfite [extracellular] -> sulfite [cytosol] + methylmalonate [extracellular]. Transport of Methylmalonate, Antiport with Sulphite, no gene assigned. PMID 18213522. Closed in the default model.
- 2 ferricytochrome C [mitochondria] + H2O [cytosol] + sulfite [cytosol] -> 2 ferrocytochrome C [mitochondria] + 2 H+ [cytosol] + sulfate [cytosol]. MAR04184 (EC 1.8.2.1), encoded by SUOX. PMID 17459792. Closed in the default model.
- malate [cytosol] + thiosulfate [mitochondria] -> malate [mitochondria] + thiosulfate [cytosol]. MAR06522, encoded by SLC25A10. Closed in the default model.
- malate [extracellular] <-> malate [cytosol]. Transport of L-Malate, no gene assigned.
- Pi [mitochondria] + succinate [cytosol] -> Pi [cytosol] + succinate [mitochondria]. MAR04862, encoded by SLC25A10. PMID 14598172, 10585886, 4424886, 4441366, 5099217, 8329439. Closed in the default model.
- succinate [cytosol] + sulfate [mitochondria] -> succinate [mitochondria] + sulfate [cytosol]. MAR04863, encoded by SLC25A10. PMID 14598172, 10585886, 4424886, 4441366, 5099217, 8329439. Closed in the default model.
- succinate [cytosol] + sulfite [mitochondria] -> succinate [mitochondria] + sulfite [cytosol]. MAR04864, encoded by SLC25A10. PMID 14598172, 10585886, 4424886, 4441366, 5099217, 8329439. Closed in the default model.
- succinate [cytosol] <-> succinate [peroxisome]. MAR06987, no gene assigned.
- acetoacetate [cytosol] + H+ [cytosol] -> acetoacetate [mitochondria] + H+ [mitochondria]. MAR04977, encoded by SLC16A1. PMID 12739169, 18305372.
- acetoacetate [cytosol] <-> acetoacetate [peroxisome]. Acetoacetate Intracellular Transport Unknown Mechanism (EC 2.3.1.16), no gene assigned.
- acetate [cytosol] <-> acetate [mitochondria]. MAR05292, encoded by SLC16A12 or SLC16A9 or SLC16A13. PMID 11004451, 911815.
- acetate [cytosol] <-> acetate [Golgi apparatus]. MAR08496, encoded by SLC16A12 or SLC16A9 or SLC16A13.
- acetate [cytosol] + H+ [cytosol] -> acetate [mitochondria] + H+ [mitochondria]. Acetate Mitochondrial Transport via Proton Symport (EC 2.1.1.4), no gene assigned. PMID 10198029, 15755952. Closed in the default model.
- (R)-3-hydroxybutanoate [cytosol] + H+ [cytosol] -> (R)-3-hydroxybutanoate [mitochondria] + H+ [mitochondria]. MAR05016, encoded by SLC16A1. PMID 12739169, 18305372.
- (R)-3-hydroxybutanoate [mitochondria] + H+ [inner mitochondria] -> (R)-3-hydroxybutanoate [cytosol] + H+ [mitochondria]. MAR05015, no gene assigned.
- L-2-aminoadipate [extracellular] <-> L-2-aminoadipate [cytosol]. Transport of L-2-Aminoadipate, no gene assigned.
- ATP [cytosol] + GSH [cytosol] + H2O [cytosol] -> ADP [cytosol] + GSH [extracellular] + H+ [cytosol] + Pi [cytosol]. MAR05442, encoded by ABCC5.
- GSH [cytosol] + HCO3- [cytosol] + prostaglandin D2 [extracellular] -> GSH [extracellular] + HCO3- [extracellular] + prostaglandin D2 [cytosol]. MAR06231, encoded by SLCO2A1. PMID 11076394, 11076396, 14579113. Closed in the default model.
- GSH [cytosol] + HCO3- [cytosol] + prostaglandin F2alpha [extracellular] -> GSH [extracellular] + HCO3- [extracellular] + prostaglandin F2alpha [cytosol]. MAR06236, encoded by SLCO2A1. PMID 11076394, 11076396, 14579113. Closed in the default model.
- GSH [cytosol] + Pi [mitochondria] -> GSH [mitochondria] + Pi [cytosol]. MAR04940, encoded by SLC25A10. PMID 15845418, 16600197, 9639574. Closed in the default model.
- GSH [cytosol] -> GSH [peroxisome]. MAR09014, no gene assigned.
- GSH [cytosol] <-> GSH [endoplasmic reticulum]. MAR01035, no gene assigned.
- GSH [cytosol] -> GSH [extracellular]. Utilized Transport (EC 1.8.1.9), no gene assigned. PMID 15845416. Closed in the default model.
- cholate [extracellular] + 2 Na+ [extracellular] -> cholate [cytosol] + 2 Na+ [cytosol]. MAR08660, encoded by SLC10A1 or SLC10A2. Closed in the default model.
- cholate [mitochondria] -> cholate [cytosol]. MAR01666 (EC 6.2.1.7), encoded by SLC27A5 or SLC27A2. PMID 12543708.
- 5beta-cholestane-3alpha,7alpha-diol [cytosol] -> 5beta-cholestane-3alpha,7alpha-diol [mitochondria]. MAR01679, no gene assigned. PMID 12543708. Closed in the default model.
- 3alpha,7alpha-dihydroxy-5beta-cholestanate [cytosol] -> 3alpha,7alpha-dihydroxy-5beta-cholestanate [mitochondria]. MAR01694 (EC 2.3.1.176, 2.3.1.16), encoded by ACAA1 or HADHB or MYO5B or ACAA2. PMID 12543708. Closed in the default model.
- 3alpha,7alpha-dihydroxy-5beta-cholestanate [mitochondria] -> 3alpha,7alpha-dihydroxy-5beta-cholestanate [peroxisome]. Lipid, Flip-Flop Intracellular Transport (EC 4.1.1.34), no gene assigned. PMID 12840657. Closed in the default model.
- 3alpha,7alpha-dihydroxy-5beta-cholestanate [cytosol] -> 3alpha,7alpha-dihydroxy-5beta-cholestanate [endoplasmic reticulum]. MAR01695, no gene assigned. PMID 12543708. Closed in the default model.
- 3alpha,7alpha-dihydroxy-5beta-cholestanate [cytosol] + ATP [cytosol] + H2O [cytosol] -> 3alpha,7alpha-dihydroxy-5beta-cholestanate [peroxisome] + ADP [cytosol] + H+ [cytosol] + Pi [cytosol]. MAR01696, encoded by ABCD3. PMID 17173541. Closed in the default model.
- 25(R)DHCA-CoA [cytosol] <-> 25(R)DHCA-CoA [peroxisome]. MAR01701, no gene assigned. PMID 12543708.
- 25(R)DHCA-CoA [endoplasmic reticulum] + 2 ATP [endoplasmic reticulum] + 2 H2O [endoplasmic reticulum] -> 25(R)DHCA-CoA [peroxisome] + 2 ADP [endoplasmic reticulum] + 2 H+ [endoplasmic reticulum] + 2 Pi [endoplasmic reticulum]. MAR01702, no gene assigned. PMID 12543708, 17034878. Closed in the default model.
- chenodeoxycholoyl-CoA [cytosol] <-> chenodeoxycholoyl-CoA [peroxisome]. MAR01717, no gene assigned. PMID 10884298, 6469982.
- chenodeoxycholoyl-CoA [cytosol] -> chenodeoxycholoyl-CoA [endoplasmic reticulum]. MAR01725, no gene assigned. PMID 10884298, 6469982. Closed in the default model.
- 5beta-cholestan-3alpha,7alpha,12alpha,24(S)-tetrol [cytosol] -> 5beta-cholestan-3alpha,7alpha,12alpha,24(S)-tetrol [mitochondria]. MAR01744, no gene assigned. PMID 12543708. Closed in the default model.
- 5beta-cholestan-3alpha,7alpha,24(S)-triol [cytosol] -> 5beta-cholestan-3alpha,7alpha,24(S)-triol [mitochondria]. MAR01745, no gene assigned. PMID 12543708. Closed in the default model.
- tetraHCA [mitochondria] -> tetraHCA [cytosol]. MAR01752, no gene assigned. PMID 12543708. Closed in the default model.
- 3,7,24THCA [mitochondria] -> 3,7,24THCA [cytosol]. MAR01753, no gene assigned. PMID 12543708. Closed in the default model.
- 25(R)TetraHCA-CoA [cytosol] -> 25(R)TetraHCA-CoA [peroxisome]. MAR01758, no gene assigned. PMID 12543708. Closed in the default model.
- 3,7,24THCA-CoA [cytosol] -> 3,7,24THCA-CoA [peroxisome]. MAR01759, no gene assigned. PMID 12543708. Closed in the default model.
- 27-hydroxycholesterol [cytosol] -> 27-hydroxycholesterol [mitochondria]. MAR01764, no gene assigned. Closed in the default model.
- 5beta-cholestane-3alpha,7alpha,12alpha,26-tetrol [cytosol] -> 5beta-cholestane-3alpha,7alpha,12alpha,26-tetrol [mitochondria]. MAR01772, no gene assigned. PMID 12543708. Closed in the default model.
- 5beta-cholestane-3alpha,7alpha,26-triol [cytosol] -> 5beta-cholestane-3alpha,7alpha,26-triol [mitochondria]. MAR01774, no gene assigned. PMID 12543708. Closed in the default model.
- chenodiol [cytosol] -> chenodiol [endoplasmic reticulum]. MAR01854, no gene assigned. PMID 15975683. Closed in the default model.
- 2 ATP [peroxisome] + 2 H2O [peroxisome] + taurocholate [peroxisome] -> 2 ADP [peroxisome] + 2 H+ [peroxisome] + 2 Pi [peroxisome] + taurocholate [extracellular]. MAR01857, no gene assigned. PMID 12663868, 14716480, 15209530, 15297262, 1599411, 17416343, 9068608. Closed in the default model.
- Na+ [extracellular] + taurocholate [extracellular] -> Na+ [cytosol] + taurocholate [cytosol]. MAR01855, encoded by SLC10A1. PMID 6469982. Closed in the default model.
- ATP [cytosol] + H2O [cytosol] + taurocholate [extracellular] -> ADP [cytosol] + H+ [cytosol] + Pi [cytosol] + taurocholate [cytosol]. Bile Acid Transport by ABCa8, encoded by ABCA8. Closed in the default model.
- 2 ATP [peroxisome] + 2 H2O [peroxisome] + taurochenodeoxycholate [peroxisome] -> 2 ADP [peroxisome] + 2 H+ [peroxisome] + 2 Pi [peroxisome] + taurochenodeoxycholate [extracellular]. MAR01861, no gene assigned. PMID 15297262, 17416343. Closed in the default model.
- taurochenodeoxycholate [extracellular] <-> taurochenodeoxycholate [cytosol]. Bile Acid Intracellular Transport (EC 4.2.1.17), no gene assigned.
- NADH [mitochondria] + NADP+ [mitochondria] + H+ [inner mitochondria] -> H+ [mitochondria] + NAD+ [mitochondria] + NADPH [mitochondria]. MAR04271 (EC 1.6.1.1, 1.6.1.2), encoded by NNT. PMID 10216162, 12223207.
- 1-acylglycerol-chylomicron pool [extracellular] -> 1-acylglycerol-chylomicron pool [cytosol]. MAR00004, no gene assigned. Closed in the default model.
- NEFA blood pool in -> 0.0048 (10Z)-heptadecenoic acid + 0.0016 (11Z,14Z)-eicosadienoic acid + 0.0016 (11Z,14Z,17Z)-eicosatrienoic acid + 0.0001 (13Z)-eicosenoic acid + 0.0001 (13Z)-octadecenoic acid + 0.0001 (13Z,16Z)-docosadienoic acid + 0.0001 (4Z,7Z,10Z,13Z,16Z)-DPA + 0.0001 (6Z,9Z)-octadecadienoic acid + 0.0001 (6Z,9Z,12Z,15Z,18Z)-TPA + 0.0001 (6Z,9Z,12Z,15Z,18Z,21Z)-THA + 0.0001 (7Z)-octadecenoic acid + 0.0001 (7Z)-tetradecenoic acid + 0.0001 (9E)-tetradecenoic acid + 0.0001 (9Z,12Z,15Z,18Z)-TTA + 0.0001 (9Z,12Z,15Z,18Z,21Z)-TPA + 0.0001 10,13,16,19-docosatetraenoic acid + 0.0001 10,13,16-docosatriynoic acid + 0.0001 12,15,18,21-tetracosatetraenoic acid + 0.0001 13,16,19-docosatrienoic acid + 0.0001 7-palmitoleic acid + 0.0001 8,11-eicosadienoic acid + 0.0001 9-eicosenoic acid + 0.0001 9-heptadecylenic acid + 0.0017 adrenic acid + 0.0137 arachidonate + 0.0007 behenic acid + 0.0005 cerotic acid + 0.0001 cis-cetoleic acid + 0.0002 cis-erucic acid + 0.0001 cis-gondoic acid + 0.0001 cis-vaccenic acid + 0.0046 DHA + 0.0025 dihomo-gamma-linolenate + 0.0019 DPA + 0.0011 eicosanoate + 0.0001 elaidate + 0.002 EPA + 0.0048 gamma-linolenate + 0.0001 henicosanoic acid + 0.0034 lauric acid + 0.0012 lignocerate + 0.071 linoleate + 0.0005 linolenate + 0.0056 margaric acid + 0.0005 mead acid + 0.0283 myristic acid + 0.0003 nervonic acid + 0.0001 nonadecylic acid + 0.3746 oleate + 0.0001 omega-3-arachidonic acid + 0.2949 palmitate + 0.0686 palmitolate + 0.003 pentadecylic acid + 0.0001 physeteric acid + 0.1031 stearate + 0.0001 stearidonic acid + 0.0002 tricosanoic acid + 0.0001 tridecylic acid + 0.0001 ximenic acid in the extracellular. MAR00015, no gene assigned. Closed in the default model.
- (10Z)-heptadecenoic acid [extracellular] -> (10Z)-heptadecenoic acid [cytosol]. MAR00240, encoded by SLC27A6 or FABP3 or SLC27A1 or CD36 or SLC27A3 or FABP2 or FABP1 or FABP7 or FABP5 or SLC27A4 or FABP6 or FABP4 or FABP12 or FABP9. Closed in the default model.
- (10Z)-heptadecenoic acid [cytosol] + ATP [cytosol] + H2O [cytosol] -> (10Z)-heptadecenoic acid [extracellular] + ADP [cytosol] + H+ [cytosol] + Pi [cytosol]. MAR00243, encoded by ABCA1.
- (11Z,14Z)-eicosadienoic acid [extracellular] -> (11Z,14Z)-eicosadienoic acid [cytosol]. MAR00428, encoded by SLC27A6 or FABP3 or SLC27A1 or CD36 or SLC27A3 or FABP2 or FABP1 or FABP7 or FABP5 or SLC27A4 or FABP6 or FABP4 or FABP12 or FABP9. Closed in the default model.
- (11Z,14Z)-eicosadienoic acid [cytosol] + ATP [cytosol] + H2O [cytosol] -> (11Z,14Z)-eicosadienoic acid [extracellular] + ADP [cytosol] + H+ [cytosol] + Pi [cytosol]. MAR00431, encoded by ABCA1. Closed in the default model.
- (11Z,14Z,17Z)-eicosatrienoic acid [extracellular] -> (11Z,14Z,17Z)-eicosatrienoic acid [cytosol]. MAR00380, encoded by SLC27A6 or FABP3 or SLC27A1 or CD36 or SLC27A3 or FABP2 or FABP1 or FABP7 or FABP5 or SLC27A4 or FABP6 or FABP4 or FABP12 or FABP9. Closed in the default model.
- (11Z,14Z,17Z)-eicosatrienoic acid [cytosol] + ATP [cytosol] + H2O [cytosol] -> (11Z,14Z,17Z)-eicosatrienoic acid [extracellular] + ADP [cytosol] + H+ [cytosol] + Pi [cytosol]. MAR00383, encoded by ABCA1.
- (13Z)-eicosenoic acid [extracellular] -> (13Z)-eicosenoic acid [cytosol]. MAR00288, encoded by SLC27A6 or FABP3 or SLC27A1 or CD36 or SLC27A3 or FABP2 or FABP1 or FABP7 or FABP5 or SLC27A4 or FABP6 or FABP4 or FABP12 or FABP9.
- (13Z)-eicosenoic acid [cytosol] + ATP [cytosol] + H2O [cytosol] -> (13Z)-eicosenoic acid [extracellular] + ADP [cytosol] + H+ [cytosol] + Pi [cytosol]. MAR00291, encoded by ABCA1. Closed in the default model.
- (13Z)-octadecenoic acid [extracellular] -> (13Z)-octadecenoic acid [cytosol]. MAR00254, encoded by SLC27A6 or FABP3 or SLC27A1 or CD36 or SLC27A3 or FABP2 or FABP1 or FABP7 or FABP5 or SLC27A4 or FABP6 or FABP4 or FABP12 or FABP9. Closed in the default model.
- (13Z)-octadecenoic acid [cytosol] + ATP [cytosol] + H2O [cytosol] -> (13Z)-octadecenoic acid [extracellular] + ADP [cytosol] + H+ [cytosol] + Pi [cytosol]. MAR00257, encoded by ABCA1. Closed in the default model.
- (13Z,16Z)-docosadienoic acid [extracellular] -> (13Z,16Z)-docosadienoic acid [cytosol]. MAR00432, encoded by SLC27A6 or FABP3 or SLC27A1 or CD36 or SLC27A3 or FABP2 or FABP1 or FABP7 or FABP5 or SLC27A4 or FABP6 or FABP4 or FABP12 or FABP9. Closed in the default model.
- (13Z,16Z)-docosadienoic acid [cytosol] + ATP [cytosol] + H2O [cytosol] -> (13Z,16Z)-docosadienoic acid [extracellular] + ADP [cytosol] + H+ [cytosol] + Pi [cytosol]. MAR00435, encoded by ABCA1.
- (4Z,7Z,10Z,13Z,16Z)-DPA [extracellular] -> (4Z,7Z,10Z,13Z,16Z)-DPA [cytosol]. MAR00424, encoded by SLC27A6 or FABP3 or SLC27A1 or CD36 or SLC27A3 or FABP2 or FABP1 or FABP7 or FABP5 or SLC27A4 or FABP6 or FABP4 or FABP12 or FABP9. Closed in the default model.
- (4Z,7Z,10Z,13Z,16Z)-DPA [cytosol] + ATP [cytosol] + H2O [cytosol] -> (4Z,7Z,10Z,13Z,16Z)-DPA [extracellular] + ADP [cytosol] + H+ [cytosol] + Pi [cytosol]. MAR00427, encoded by ABCA1. Closed in the default model.
- (6Z,9Z)-octadecadienoic acid [extracellular] -> (6Z,9Z)-octadecadienoic acid [cytosol]. MAR00274, encoded by SLC27A6 or FABP3 or SLC27A1 or CD36 or SLC27A3 or FABP2 or FABP1 or FABP7 or FABP5 or SLC27A4 or FABP6 or FABP4 or FABP12 or FABP9. Closed in the default model.
- (6Z,9Z)-octadecadienoic acid [cytosol] + ATP [cytosol] + H2O [cytosol] -> (6Z,9Z)-octadecadienoic acid [extracellular] + ADP [cytosol] + H+ [cytosol] + Pi [cytosol]. MAR00277, encoded by ABCA1. Closed in the default model.
- (6Z,9Z,12Z,15Z,18Z)-TPA [extracellular] -> (6Z,9Z,12Z,15Z,18Z)-TPA [cytosol]. MAR00420, encoded by SLC27A6 or FABP3 or SLC27A1 or CD36 or SLC27A3 or FABP2 or FABP1 or FABP7 or FABP5 or SLC27A4 or FABP6 or FABP4 or FABP12 or FABP9. Closed in the default model.
- (6Z,9Z,12Z,15Z,18Z)-TPA [cytosol] + ATP [cytosol] + H2O [cytosol] -> (6Z,9Z,12Z,15Z,18Z)-TPA [extracellular] + ADP [cytosol] + H+ [cytosol] + Pi [cytosol]. MAR00423, encoded by ABCA1. Closed in the default model.
- (6Z,9Z,12Z,15Z,18Z,21Z)-THA [extracellular] -> (6Z,9Z,12Z,15Z,18Z,21Z)-THA [cytosol]. MAR00372, encoded by SLC27A6 or FABP3 or SLC27A1 or CD36 or SLC27A3 or FABP2 or FABP1 or FABP7 or FABP5 or SLC27A4 or FABP6 or FABP4 or FABP12 or FABP9. Closed in the default model.
- (6Z,9Z,12Z,15Z,18Z,21Z)-THA [cytosol] + ATP [cytosol] + H2O [cytosol] -> (6Z,9Z,12Z,15Z,18Z,21Z)-THA [extracellular] + ADP [cytosol] + H+ [cytosol] + Pi [cytosol]. MAR00375, encoded by ABCA1. Closed in the default model.
- (7Z)-octadecenoic acid [extracellular] -> (7Z)-octadecenoic acid [cytosol]. MAR00270, encoded by SLC27A6 or FABP3 or SLC27A1 or CD36 or SLC27A3 or FABP2 or FABP1 or FABP7 or FABP5 or SLC27A4 or FABP6 or FABP4 or FABP12 or FABP9. Closed in the default model.
- (7Z)-octadecenoic acid [cytosol] + ATP [cytosol] + H2O [cytosol] -> (7Z)-octadecenoic acid [extracellular] + ADP [cytosol] + H+ [cytosol] + Pi [cytosol]. MAR00273, encoded by ABCA1. Closed in the default model.
- (7Z)-tetradecenoic acid [extracellular] -> (7Z)-tetradecenoic acid [cytosol]. MAR00203, encoded by SLC27A6 or FABP3 or SLC27A1 or CD36 or SLC27A3 or FABP2 or FABP1 or FABP7 or FABP5 or SLC27A4 or FABP6 or FABP4 or FABP12 or FABP9. Closed in the default model.
- (7Z)-tetradecenoic acid [cytosol] + ATP [cytosol] + H2O [cytosol] -> (7Z)-tetradecenoic acid [extracellular] + ADP [cytosol] + H+ [cytosol] + Pi [cytosol]. MAR00207, encoded by ABCA1. Closed in the default model.
- (9E)-tetradecenoic acid [extracellular] -> (9E)-tetradecenoic acid [cytosol]. MAR00199, encoded by SLC27A6 or FABP3 or SLC27A1 or CD36 or SLC27A3 or FABP2 or FABP1 or FABP7 or FABP5 or SLC27A4 or FABP6 or FABP4 or FABP12 or FABP9.
- (9E)-tetradecenoic acid [cytosol] + ATP [cytosol] + H2O [cytosol] -> (9E)-tetradecenoic acid [extracellular] + ADP [cytosol] + H+ [cytosol] + Pi [cytosol]. MAR00202, encoded by ABCA1. Closed in the default model.
- (9Z,12Z,15Z,18Z)-TTA [extracellular] -> (9Z,12Z,15Z,18Z)-TTA [cytosol]. MAR00416, encoded by SLC27A6 or FABP3 or SLC27A1 or CD36 or SLC27A3 or FABP2 or FABP1 or FABP7 or FABP5 or SLC27A4 or FABP6 or FABP4 or FABP12 or FABP9.
- (9Z,12Z,15Z,18Z)-TTA [cytosol] + ATP [cytosol] + H2O [cytosol] -> (9Z,12Z,15Z,18Z)-TTA [extracellular] + ADP [cytosol] + H+ [cytosol] + Pi [cytosol]. MAR00419, encoded by ABCA1. Closed in the default model.
- (9Z,12Z,15Z,18Z,21Z)-TPA [extracellular] -> (9Z,12Z,15Z,18Z,21Z)-TPA [cytosol]. MAR00368, encoded by SLC27A6 or FABP3 or SLC27A1 or CD36 or SLC27A3 or FABP2 or FABP1 or FABP7 or FABP5 or SLC27A4 or FABP6 or FABP4 or FABP12 or FABP9.
- (9Z,12Z,15Z,18Z,21Z)-TPA [cytosol] + ATP [cytosol] + H2O [cytosol] -> (9Z,12Z,15Z,18Z,21Z)-TPA [extracellular] + ADP [cytosol] + H+ [cytosol] + Pi [cytosol]. MAR00371, encoded by ABCA1. Closed in the default model.
- 10,13,16,19-docosatetraenoic acid [extracellular] -> 10,13,16,19-docosatetraenoic acid [cytosol]. MAR00388, encoded by SLC27A6 or FABP3 or SLC27A1 or CD36 or SLC27A3 or FABP2 or FABP1 or FABP7 or FABP5 or SLC27A4 or FABP6 or FABP4 or FABP12 or FABP9. Closed in the default model.
- 10,13,16,19-docosatetraenoic acid [cytosol] + ATP [cytosol] + H2O [cytosol] -> 10,13,16,19-docosatetraenoic acid [extracellular] + ADP [cytosol] + H+ [cytosol] + Pi [cytosol]. MAR00391, encoded by ABCA1. Closed in the default model.
- 10,13,16-docosatriynoic acid [extracellular] -> 10,13,16-docosatriynoic acid [cytosol]. MAR00436, encoded by SLC27A6 or FABP3 or SLC27A1 or CD36 or SLC27A3 or FABP2 or FABP1 or FABP7 or FABP5 or SLC27A4 or FABP6 or FABP4 or FABP12 or FABP9. Closed in the default model.
- 10,13,16-docosatriynoic acid [cytosol] + ATP [cytosol] + H2O [cytosol] -> 10,13,16-docosatriynoic acid [extracellular] + ADP [cytosol] + H+ [cytosol] + Pi [cytosol]. MAR00439, encoded by ABCA1.
- 12,15,18,21-tetracosatetraenoic acid [extracellular] -> 12,15,18,21-tetracosatetraenoic acid [cytosol]. MAR00392, encoded by SLC27A6 or FABP3 or SLC27A1 or CD36 or SLC27A3 or FABP2 or FABP1 or FABP7 or FABP5 or SLC27A4 or FABP6 or FABP4 or FABP12 or FABP9. Closed in the default model.
- 12,15,18,21-tetracosatetraenoic acid [cytosol] + ATP [cytosol] + H2O [cytosol] -> 12,15,18,21-tetracosatetraenoic acid [extracellular] + ADP [cytosol] + H+ [cytosol] + Pi [cytosol]. MAR00395, encoded by ABCA1.
- 13,16,19-docosatrienoic acid [extracellular] -> 13,16,19-docosatrienoic acid [cytosol]. MAR00384, encoded by SLC27A6 or FABP3 or SLC27A1 or CD36 or SLC27A3 or FABP2 or FABP1 or FABP7 or FABP5 or SLC27A4 or FABP6 or FABP4 or FABP12 or FABP9. Closed in the default model.
- 13,16,19-docosatrienoic acid [cytosol] + ATP [cytosol] + H2O [cytosol] -> 13,16,19-docosatrienoic acid [extracellular] + ADP [cytosol] + H+ [cytosol] + Pi [cytosol]. MAR00387, encoded by ABCA1.
- 7-palmitoleic acid [extracellular] -> 7-palmitoleic acid [cytosol]. MAR00232, encoded by SLC27A6 or FABP3 or SLC27A1 or CD36 or SLC27A3 or FABP2 or FABP1 or FABP7 or FABP5 or SLC27A4 or FABP6 or FABP4 or FABP12 or FABP9. Closed in the default model.
- 7-palmitoleic acid [cytosol] + ATP [cytosol] + H2O [cytosol] -> 7-palmitoleic acid [extracellular] + ADP [cytosol] + H+ [cytosol] + Pi [cytosol]. MAR00235, encoded by ABCA1. Closed in the default model.
- 8,11-eicosadienoic acid [extracellular] -> 8,11-eicosadienoic acid [cytosol]. MAR00300, encoded by SLC27A6 or FABP3 or SLC27A1 or CD36 or SLC27A3 or FABP2 or FABP1 or FABP7 or FABP5 or SLC27A4 or FABP6 or FABP4 or FABP12 or FABP9. Closed in the default model.
- 8,11-eicosadienoic acid [cytosol] + ATP [cytosol] + H2O [cytosol] -> 8,11-eicosadienoic acid [extracellular] + ADP [cytosol] + H+ [cytosol] + Pi [cytosol]. MAR00303, encoded by ABCA1. Closed in the default model.
- 9-eicosenoic acid [extracellular] -> 9-eicosenoic acid [cytosol]. MAR00296, encoded by SLC27A6 or FABP3 or SLC27A1 or CD36 or SLC27A3 or FABP2 or FABP1 or FABP7 or FABP5 or SLC27A4 or FABP6 or FABP4 or FABP12 or FABP9. Closed in the default model.
- 9-eicosenoic acid [cytosol] + ATP [cytosol] + H2O [cytosol] -> 9-eicosenoic acid [extracellular] + ADP [cytosol] + H+ [cytosol] + Pi [cytosol]. MAR00299, encoded by ABCA1.
- 9-heptadecylenic acid [extracellular] -> 9-heptadecylenic acid [cytosol]. MAR00244, encoded by SLC27A6 or FABP3 or SLC27A1 or CD36 or SLC27A3 or FABP2 or FABP1 or FABP7 or FABP5 or SLC27A4 or FABP6 or FABP4 or FABP12 or FABP9. Closed in the default model.
- 9-heptadecylenic acid [cytosol] + ATP [cytosol] + H2O [cytosol] -> 9-heptadecylenic acid [extracellular] + ADP [cytosol] + H+ [cytosol] + Pi [cytosol]. MAR00247, encoded by ABCA1. Closed in the default model.
- adrenic acid [extracellular] -> adrenic acid [cytosol]. MAR00412, encoded by SLC27A6 or FABP3 or SLC27A1 or CD36 or SLC27A3 or FABP2 or FABP1 or FABP7 or FABP5 or SLC27A4 or FABP6 or FABP4 or FABP12 or FABP9. Closed in the default model.
- adrenic acid [cytosol] + ATP [cytosol] + H2O [cytosol] -> ADP [cytosol] + adrenic acid [extracellular] + H+ [cytosol] + Pi [cytosol]. MAR00415, encoded by ABCA1.
- adrenic acid [extracellular] + Na+ [extracellular] -> adrenic acid [cytosol] + Na+ [cytosol]. MAR08944 (EC 6.2.1.-), encoded by SLC27A6 or SLC27A1 or SLC27A3 or SLC27A4. Closed in the default model.
- behenic acid [extracellular] -> behenic acid [cytosol]. MAR00312, encoded by SLC27A6 or FABP3 or SLC27A1 or CD36 or SLC27A3 or FABP2 or FABP1 or FABP7 or FABP5 or SLC27A4 or FABP6 or FABP4 or FABP12 or FABP9.
- ATP [cytosol] + behenic acid [cytosol] + H2O [cytosol] -> ADP [cytosol] + behenic acid [extracellular] + H+ [cytosol] + Pi [cytosol]. MAR00317, encoded by ABCA1. Closed in the default model.
- cerotic acid [extracellular] -> cerotic acid [cytosol]. MAR00340, encoded by SLC27A6 or FABP3 or SLC27A1 or CD36 or SLC27A3 or FABP2 or FABP1 or FABP7 or FABP5 or SLC27A4 or FABP6 or FABP4 or FABP12 or FABP9.
- ATP [cytosol] + cerotic acid [cytosol] + H2O [cytosol] -> ADP [cytosol] + cerotic acid [extracellular] + H+ [cytosol] + Pi [cytosol]. MAR00343, encoded by ABCA1. Closed in the default model.
- cis-cetoleic acid [extracellular] -> cis-cetoleic acid [cytosol]. MAR00322, encoded by SLC27A6 or FABP3 or SLC27A1 or CD36 or SLC27A3 or FABP2 or FABP1 or FABP7 or FABP5 or SLC27A4 or FABP6 or FABP4 or FABP12 or FABP9. Closed in the default model.
- ATP [cytosol] + cis-cetoleic acid [cytosol] + H2O [cytosol] -> ADP [cytosol] + cis-cetoleic acid [extracellular] + H+ [cytosol] + Pi [cytosol]. MAR00325, encoded by ABCA1.
- cis-erucic acid [extracellular] -> cis-erucic acid [cytosol]. MAR00318, encoded by SLC27A6 or FABP3 or SLC27A1 or CD36 or SLC27A3 or FABP2 or FABP1 or FABP7 or FABP5 or SLC27A4 or FABP6 or FABP4 or FABP12 or FABP9.
- ATP [cytosol] + cis-erucic acid [cytosol] + H2O [cytosol] -> ADP [cytosol] + cis-erucic acid [extracellular] + H+ [cytosol] + Pi [cytosol]. MAR00321, encoded by ABCA1. Closed in the default model.
- cis-gondoic acid [extracellular] -> cis-gondoic acid [cytosol]. MAR00292, encoded by SLC27A6 or FABP3 or SLC27A1 or CD36 or SLC27A3 or FABP2 or FABP1 or FABP7 or FABP5 or SLC27A4 or FABP6 or FABP4 or FABP12 or FABP9. Closed in the default model.
- ATP [cytosol] + cis-gondoic acid [cytosol] + H2O [cytosol] -> ADP [cytosol] + cis-gondoic acid [extracellular] + H+ [cytosol] + Pi [cytosol]. MAR00295, encoded by ABCA1.
- ATP [cytosol] + cis-gondoic acid [extracellular] + H2O [cytosol] -> ADP [cytosol] + cis-gondoic acid [cytosol] + H+ [cytosol] + Pi [cytosol]. Transport of 11-Cis-Eicosenoate, Active, encoded by SLC27A5 or SLC27A6 or SLC27A1 or SLC27A2 or SLC27A3 or SLC27A4. PMID 16868315, 17901542, 16357361, 17495600. Closed in the default model.
- cis-vaccenic acid [extracellular] -> cis-vaccenic acid [cytosol]. MAR00258, encoded by SLC27A6 or FABP3 or SLC27A1 or CD36 or SLC27A3 or FABP2 or FABP1 or FABP7 or FABP5 or SLC27A4 or FABP6 or FABP4 or FABP12 or FABP9. Closed in the default model.
- ATP [cytosol] + cis-vaccenic acid [cytosol] + H2O [cytosol] -> ADP [cytosol] + cis-vaccenic acid [extracellular] + H+ [cytosol] + Pi [cytosol]. MAR00261, encoded by ABCA1.
- DHA [extracellular] -> DHA [cytosol]. MAR00376, encoded by SLC27A6 or FABP3 or SLC27A1 or CD36 or SLC27A3 or FABP2 or FABP1 or FABP7 or FABP5 or SLC27A4 or FABP6 or FABP4 or FABP12 or FABP9. Closed in the default model.
- ATP [cytosol] + DHA [cytosol] + H2O [cytosol] -> ADP [cytosol] + DHA [extracellular] + H+ [cytosol] + Pi [cytosol]. MAR00379, encoded by ABCA1.
- DHA [extracellular] + Na+ [extracellular] -> DHA [cytosol] + Na+ [cytosol]. MAR08945 (EC 6.2.1.-), encoded by SLC27A6 or SLC27A1 or SLC27A3 or SLC27A4. Closed in the default model.
- DPA [extracellular] -> DPA [cytosol]. MAR00364, encoded by SLC27A6 or FABP3 or SLC27A1 or CD36 or SLC27A3 or FABP2 or FABP1 or FABP7 or FABP5 or SLC27A4 or FABP6 or FABP4 or FABP12 or FABP9. Closed in the default model.
- ATP [cytosol] + DPA [cytosol] + H2O [cytosol] -> ADP [cytosol] + DPA [extracellular] + H+ [cytosol] + Pi [cytosol]. MAR00367, encoded by ABCA1.
- eicosanoate [extracellular] -> eicosanoate [cytosol]. MAR00282, encoded by SLC27A6 or FABP3 or SLC27A1 or CD36 or SLC27A3 or FABP2 or FABP1 or FABP7 or FABP5 or SLC27A4 or FABP6 or FABP4 or FABP12 or FABP9. Closed in the default model.
- ATP [cytosol] + eicosanoate [cytosol] + H2O [cytosol] -> ADP [cytosol] + eicosanoate [extracellular] + H+ [cytosol] + Pi [cytosol]. MAR00287, encoded by ABCA1.
- eicosanoate [extracellular] + Na+ [extracellular] -> eicosanoate [cytosol] + Na+ [cytosol]. MAR08942 (EC 6.2.1.-), encoded by SLC27A6 or SLC27A1 or SLC27A3 or SLC27A4. Closed in the default model.
- ATP [cytosol] + CoA [cytosol] + eicosanoate [extracellular] -> AMP [cytosol] + eicosanoyl-CoA [cytosol] + PPi [cytosol]. Uptake of Arachidate, no gene assigned. PMID 10518211, 20086080, 12856180, 26635907. Closed in the default model.
- eicosanoyl-CoA [cytosol] <-> eicosanoyl-CoA [peroxisome]. Fatty Acid Intracellular Transport, no gene assigned.
- elaidate [extracellular] -> elaidate [cytosol]. MAR00266, encoded by SLC27A6 or FABP3 or SLC27A1 or CD36 or SLC27A3 or FABP2 or FABP1 or FABP7 or FABP5 or SLC27A4 or FABP6 or FABP4 or FABP12 or FABP9. PMID 12856180, 12883891, 11023036, 1554704, 18021224, 4553030, 793184, 8725559, 8781017, 12739169. Closed in the default model.
- ATP [cytosol] + elaidate [cytosol] + H2O [cytosol] -> ADP [cytosol] + elaidate [extracellular] + H+ [cytosol] + Pi [cytosol]. MAR00269, encoded by ABCA1. PMID 16858612.
- EPA [extracellular] -> EPA [cytosol]. MAR00360, encoded by SLC27A6 or FABP3 or SLC27A1 or CD36 or SLC27A3 or FABP2 or FABP1 or FABP7 or FABP5 or SLC27A4 or FABP6 or FABP4 or FABP12 or FABP9.
- ATP [cytosol] + EPA [cytosol] + H2O [cytosol] -> ADP [cytosol] + EPA [extracellular] + H+ [cytosol] + Pi [cytosol]. MAR00363, encoded by ABCA1. Closed in the default model.
- EPA [cytosol] <-> EPA [peroxisome]. MAR02575, no gene assigned.
- EPA [cytosol] <-> EPA [nucleus]. MAR02564, no gene assigned.
- EPA + H+ + NADPH + O2 -> (18R)-HEPE + H2O + NADP+ in the cytosol. MAR02585 (EC 1.14.99.1), encoded by PTGS2 or PTGS1.
- (18R)-HEPE [cytosol] + ATP [cytosol] + H2O [cytosol] -> ADP [cytosol] + H+ [cytosol] + Pi [cytosol] + (18R)-HEPE [extracellular]. Transport (ATP-Dependent) into Extracellular Space (EC 3.6.3.44), encoded by ABCC1 or ABCC4. PMID 18353444, 23945567.
- EPA [cytosol] <-> EPA [endoplasmic reticulum]. MAR02569, no gene assigned.
- henicosanoic acid [extracellular] -> henicosanoic acid [cytosol]. MAR00308, encoded by SLC27A6 or FABP3 or SLC27A1 or CD36 or SLC27A3 or FABP2 or FABP1 or FABP7 or FABP5 or SLC27A4 or FABP6 or FABP4 or FABP12 or FABP9.
- ATP [cytosol] + H2O [cytosol] + henicosanoic acid [cytosol] -> ADP [cytosol] + H+ [cytosol] + henicosanoic acid [extracellular] + Pi [cytosol]. MAR00311, encoded by ABCA1. Closed in the default model.
- lauric acid [extracellular] -> lauric acid [cytosol]. MAR00187, encoded by SLC27A6 or FABP3 or SLC27A1 or CD36 or SLC27A3 or FABP2 or FABP1 or FABP7 or FABP5 or SLC27A4 or FABP6 or FABP4 or FABP12 or FABP9. PMID 12856180, 12883891, 11023036, 1554704, 18021224, 4553030, 793184, 8725559, 8781017, 12739169. Closed in the default model.
- ATP [cytosol] + H2O [cytosol] + lauric acid [cytosol] -> ADP [cytosol] + H+ [cytosol] + lauric acid [extracellular] + Pi [cytosol]. MAR00190, encoded by CA12 or CA2 or CA9 or CA14 or CA6 or CA1 or NAE1 or CA3 or ABCA1 or AP1G1 or CA4 or CA7 or CA5B or CA5A or CA8 or CA13. PMID 16858612.
- lignocerate [extracellular] -> lignocerate [cytosol]. MAR00330, encoded by SLC27A6 or FABP3 or SLC27A1 or CD36 or SLC27A3 or FABP2 or FABP1 or FABP7 or FABP5 or SLC27A4 or FABP6 or FABP4 or FABP12 or FABP9. PMID 12856180, 12883891, 11023036, 1554704, 18021224, 4553030, 793184, 8725559, 8781017, 12739169. Closed in the default model.
- ATP [cytosol] + H2O [cytosol] + lignocerate [cytosol] -> ADP [cytosol] + H+ [cytosol] + lignocerate [extracellular] + Pi [cytosol]. MAR00335, encoded by ABCA1. PMID 16858612. Closed in the default model.
- lignocerate [extracellular] + Na+ [extracellular] -> lignocerate [cytosol] + Na+ [cytosol]. MAR08946 (EC 6.2.1.-), encoded by SLC27A6 or SLC27A1 or SLC27A3 or SLC27A4. Closed in the default model.
- ATP [cytosol] + CoA [cytosol] + lignocerate [extracellular] -> AMP [cytosol] + PPi [cytosol] + tetracosanoyl-CoA [cytosol]. Lignocerate Transport by FATP, encoded by SLC27A1 or SLC27A2.
- tetracosanoyl-CoA [cytosol] <-> tetracosanoyl-CoA [peroxisome]. MAR03019, encoded by ABCD1.
- ATP [cytosol] + H2O [cytosol] + tetracosanoyl-CoA [cytosol] -> ADP [cytosol] + H+ [cytosol] + Pi [cytosol] + tetracosanoyl-CoA [peroxisome]. Transport of Lignocericyl Coenzyme A from Cytosol to Peroxisome., encoded by ABCD1 and ABCD2. PMID 17039367, 11248239, 18854420. Closed in the default model.
- linoleate [extracellular] -> linoleate [cytosol]. MAR00396, encoded by SLC27A6 or FABP3 or SLC27A1 or CD36 or SLC27A3 or FABP2 or FABP1 or FABP7 or FABP5 or SLC27A4 or FABP6 or FABP4 or FABP12 or FABP9. PMID 12883891, 12856180, 11023036, 1554704, 18021224, 4553030, 793184, 8725559, 8781017, 12739169.
- ATP [cytosol] + H2O [cytosol] + linoleate [cytosol] -> ADP [cytosol] + H+ [cytosol] + linoleate [extracellular] + Pi [cytosol]. MAR00399, encoded by ABCA1. PMID 16858612. Closed in the default model.
- ATP [cytosol] + CoA [cytosol] + linoleate [extracellular] -> AMP [cytosol] + linoleoyl-CoA [cytosol] + PPi [cytosol]. Uptake of Linoleic Acid, encoded by SLC27A4. PMID 10518211, 20086080, 12856180, 26635907. Closed in the default model.
- ATP [cytosol] + H2O [cytosol] + linoleoyl-CoA [cytosol] -> ADP [cytosol] + H+ [cytosol] + linoleoyl-CoA [peroxisome] + Pi [cytosol]. MAR03013, encoded by IDH3G or PDZD4 or ABCD1 or SLC6A8 or PNCK or DUSP9 or SSR4 or SRPK3 or BCAP31 or PLXNB3 or L1CAM. PMID 18619829.
- linoleoyl-CoA [cytosol] <-> linoleoyl-CoA [endoplasmic reticulum]. Transport Reaction (EC 2.3.1.15), no gene assigned. PMID 17466261.
- margaric acid [extracellular] -> margaric acid [cytosol]. MAR00236, encoded by SLC27A6 or FABP3 or SLC27A1 or CD36 or SLC27A3 or FABP2 or FABP1 or FABP7 or FABP5 or SLC27A4 or FABP6 or FABP4 or FABP12 or FABP9.
- ATP [cytosol] + H2O [cytosol] + margaric acid [cytosol] -> ADP [cytosol] + H+ [cytosol] + margaric acid [extracellular] + Pi [cytosol]. MAR00239, encoded by ABCA1. Closed in the default model.
- mead acid [extracellular] -> mead acid [cytosol]. MAR00304, encoded by SLC27A6 or FABP3 or SLC27A1 or CD36 or SLC27A3 or FABP2 or FABP1 or FABP7 or FABP5 or SLC27A4 or FABP6 or FABP4 or FABP12 or FABP9. Closed in the default model.
- ATP [cytosol] + H2O [cytosol] + mead acid [cytosol] -> ADP [cytosol] + H+ [cytosol] + mead acid [extracellular] + Pi [cytosol]. MAR00307, encoded by ABCA1.
- myristic acid [extracellular] -> myristic acid [cytosol]. MAR00195, encoded by SLC27A6 or FABP3 or SLC27A1 or CD36 or SLC27A3 or FABP2 or FABP1 or FABP7 or FABP5 or SLC27A4 or FABP6 or FABP4 or FABP12 or FABP9. PMID 12856180, 12883891, 11023036, 1554704, 18021224, 4553030, 793184, 8725559, 8781017, 12739169. Closed in the default model.

Subsystem: Transport reactions